1262924.0 (lanl/friendlyNets): Cysteine and methionine metabolism
Organism: Prevotella sp. CAG:279
15 reactions and 10 genes.
The model file names no subsystems; reactions are grouped by the subsystem or pathway that their identifiers have in BiGG, VMH, KEGG or MetaCyc, so a group may be only a fragment of its pathway.

reaction | equation | compartment | EC | gene rule | PMID
rxn00423_c0: acetyl-CoA:L-serine O-acetyltransferase | Acetyl-CoA + L-Serine -> CoA + O-Acetyl-L-serine | cytosol | 2.3.1.30 | CDE41258.1 | -
rxn00649_c0: O3-acetyl-L-serine:hydrogen-sulfide 2-amino-2-carboxyethyltransferase | H2S + O-Acetyl-L-serine -> Acetate + L-Cysteine | cytosol | 2.5.1.47, 2.5.1.65 | CDE41159.1 | -
rxn00647_c0: L-Cysteine:2-oxoglutarate aminotransferase | 2-Oxoglutarate + L-Cysteine <-> Mercaptopyruvate + L-Glutamate | cytosol | 2.6.1.1, 2.6.1.3 | CDE41770.1 or CDE40326.1 | -
rxn15395_c0: O-Succinyl-L-homoserine succinate-lyase (adding cysteine) | L-Cysteine + O-Succinyl-L-homoserine <-> (2R)-2-azaniumyl-4-{[(2R)-2-azaniumyl-2-carboxylatoethyl]sulfanyl}butanoate + Succinate + H+ | cytosol | 2.5.1.48, 4.2.99.9 | CDE42038.1 | -
rxn28338_c0: RXN-721 | L-Cysteine + O-Acetyl-L-homoserine -> Acetate + H+ + (2R)-2-azaniumyl-4-{[(2R)-2-azaniumyl-2-carboxylatoethyl]sulfanyl}butanoate | cytosol | - | - | -
rxn01021_c0: Methylthioadenosine methylthioribohydrolase | 5-Methylthioadenosine + H2O <-> Adenine + 5-Methylthio-D-ribose | cytosol | 3.2.2.16, 3.2.2.9 | CDE40534.1 and CDE40534.1 | -
rxn00143_c0: S-Adenosyl-L-homocysteine homocysteinylribohydrolase | S-Adenosyl-homocysteine + H2O <-> Adenine + S-Ribosylhomocysteine | cytosol | 3.2.2.9 | CDE40534.1 | -
rxn01304_c0: Succinyl-CoA:L-homoserine O-succinyltransferase | Succinyl-CoA + L-Homoserine -> CoA + O-Succinyl-L-homoserine | cytosol | 2.3.1.46 | CDE40175.1 | -
rxn05957_c0: O4-succinyl-L-homoserine:hydrogen sulfide S-(3-amino-3-carboxypropyl)transferase | O-Succinyl-L-homoserine + H2S -> Succinate + Homocysteine | cytosol | 2.5.1.-, 2.5.1.48 | CDE42038.1 | -
rxn00693_c0: 5-Methyltetrahydrofolate:L-homocysteine S-methyltransferase | Homocysteine + 5-Methyltetrahydrofolate <-> L-Methionine + Tetrahydrofolate | cytosol | 2.1.1.13 | CDE41469.1 or CDE41470.1 | -
rxn00126_c0: ATP:L-methionine S-adenosyltransferase | L-Methionine + H2O + ATP -> S-Adenosyl-L-methionine + Phosphate + PPi + H+ | cytosol | 2.5.1.6 | CDE39775.1 | -
rxn01303_c0: Acetyl-CoA:L-homoserine O-acetyltransferase | Acetyl-CoA + L-Homoserine -> CoA + O-Acetyl-L-homoserine | cytosol | 2.3.1.31 | - | -
rxn06078_c0: O-acetyl-L-homoserine acetate-lyase (L-homocysteine forming) | O-Acetyl-L-homoserine + H2S2O3 + trdrd -> Acetate + H+ + Sulfite + Homocysteine + trdox | cytosol | - | CDE42038.1 | -
rxn00952_c0: O-acetyl-L-homoserine:hydrogen sulfide S-(3-amino-3-carboxypropyl)transferase | H2S + O-Acetyl-L-homoserine -> Acetate + Homocysteine | cytosol | 2.5.1.49, 4.2.99.10 | CDE42038.1 | -
rxn00141_c0: S-Adenosyl-L-homocysteine hydrolase | H2O + S-Adenosyl-homocysteine -> Homocysteine + Adenosine | cytosol | 3.3.1.1 | - | -

Genes: CDE41258.1, CDE40534.1, CDE41159.1, CDE42038.1, CDE39775.1, CDE41770.1, CDE40326.1, CDE41469.1, CDE41470.1, CDE40175.1